Synthesis and degradation of ketone bodies in Sandaracinus amylolyticus
Subsystem of KBase model GCF_000737325.1, a genome-scale metabolic model of Sandaracinus amylolyticus. It holds 4 reactions and 7 genes.
The model file names no subsystems; reactions are grouped by the subsystem or pathway that their identifiers have in BiGG, VMH, KEGG or MetaCyc, so a group may be only a fragment of its pathway.

- NAD + (R)-3-Hydroxybutanoate ⇌ NADH + H+ + Acetoacetate in the cytosol. (R)-3-Hydroxybutanoate:NAD+ oxidoreductase (EC 1.1.1.30), encoded by DB32_RS40970.
- Succinyl-CoA + Acetoacetate ⇌ Succinate + Acetoacetyl-CoA in the cytosol. succinyl-CoA:acetoacetate CoA-transferase (EC 2.8.3.5), encoded by (DB32_RS21230 and DB32_RS31970) or (DB32_RS31975 and DB32_RS21225).
- H2O + Acetyl-CoA + Acetoacetyl-CoA → CoA + H+ + HMG-CoA in the cytosol. acetyl-CoA:acetoacetyl-CoA C-acetyltransferase (thioester-hydrolysing, carboxymethyl-forming) (EC 2.3.3.10, 4.1.3.5), encoded by DB32_RS32765.
- HMG-CoA ⇌ Acetyl-CoA + Acetoacetate in the cytosol. (S)-3-hydroxy-3-methylglutaryl-CoA acetoacetate-lyase (acetyl-CoA-forming) (EC 4.1.3.4), encoded by DB32_RS19745.

Genes: DB32_RS32765, DB32_RS21230, DB32_RS31970, DB32_RS31975, DB32_RS21225, DB32_RS40970, DB32_RS19745